AGORA2 Staphylococcus aureus subsp aureus 21318: Unassigned
Organism: Staphylococcus aureus subsp aureus 21318
5 reactions and 4 genes.

1. Propanoate:CoA ligase (AMP-forming) irreversible (r0318i)
   ATP + H+ + Propionate => Propinol adenylate + Diphosphate  (cytosol)
   Genes: SA21318_2395

2. Propinol Adenylate:Coa Ligase (AMP-Forming) Ec:6.2.1.17 Ec:6.2.1.1 (r0220)
   Propinol adenylate + CoA <=> AMP + H+ + Propanoyl-CoA  (cytosol)
   Genes: SA21318_2395

3. ATP:(R)-Glycerate 3-Phosphotransferase Ec:2.7.1.31 (r0339)
   ATP + D-glycerate => 3-Phospho-D-glycerate + ADP + H+  (cytosol)
   Genes: SA21318_1968 or SA21318_1356

4. Isocitrate:NADP+ Oxidoreductase (Decarboxylating) Ec:1.1.1.42 (r0422)
   Isocitrate + NADP+ <=> oxalatosuccinate(3-) + H+ + NADPH  (cytosol)
   Genes: SA21318_0857

5. Oxalosuccinate:NADP+ Oxidoreductase (Decarboxylating) Ec:1.1.1.42 (r0082)
   oxalatosuccinate(3-) + H+ => 2-Oxoglutarate + CO2  (cytosol)
   Genes: SA21318_0857

Genes: SA21318_0857, SA21318_2395, SA21318_1968, SA21318_1356